Xenobiotics metabolism in Escherichia coli KTE22
Subsystem of AGORA2 Escherichia coli KTE22, a genome-scale metabolic model of Escherichia coli KTE22, version 2.01. It holds 34 reactions and 44 genes.

reaction | equation | compartment | EC | gene rule | PMID
AMMCL: 2-Aryl-2-methylmalonate carboxy-lyase | 2-Aryl-2-methylmalonate + H+ <-> 2-Arylpropionate + CO2 | cytosol | - | WEA_RS12935 or WP_001283509.1 | -
APOR: alcophosphamide:NAD+ oxidoreductase | Aldophosphamide + H+ + NADH <-> Alcophosphamide + NAD+ | cytosol | - | WP_000234743.1 or WEA_RS02440 or WEA_RS18800 or WP_000135343.1 or WP_001058819.1 or WEA_RS17665 or WP_000737377.1 or WEA_RS21675 or WP_000061766.1 or WEA_RS23090 or WP_000645197.1 or WEA_RS06460 or WEA_RS04875 | -
CBZALDDH: 2-carboxybenzaldehyde dehydrogenase | H2O + NAD+ + o-Formylbenzoic acid <-> 2 H+ + NADH + Phthalate | cytosol | - | WP_000799949.1 or WEA_RS07275 or WP_001289178.1 | -
CHAOR: Cyclohexylamine:oxygen oxidoreductase (deaminating) | Cyclohexylamine + H2O + O2 -> Cyclohexanone + Hydrogen peroxide + Ammonium | cytosol | - | WP_001094478.1 or WEA_RS12065 | -
CLPOR: cis-3-Chloro-2-propene-1-ol:NAD+ oxidoreductase | cis-3-Chloro-2-propene-1-ol + NAD+ <-> cis-3-Chloroallyl aldehyde + H+ + NADH | cytosol | - | WP_000234743.1 or WP_000135343.1 or WEA_RS18800 or WEA_RS02440 or WP_001058819.1 or WP_000061766.1 or WEA_RS21675 or WEA_RS23090 or WP_000737377.1 or WEA_RS17665 or WEA_RS04875 or WEA_RS06460 or WP_000645197.1 | -
CSPRNAH: Cephalosporin-C acetylhdrolase | Cephalosporin C + H2O <-> Acetate + Deacetylcephalosporin C + H+ | cytosol | - | WP_001298606.1 | -
DCAMT: Malonyl-CoA:3,4-dichloroaniline N-malonyltransferase | 3,4-Dichloroaniline + Malonyl-CoA <-> N-(3,4-Dichlorophenyl)-malonamate + CoA | cytosol | - | WP_000187876.1 or WEA_RS17735 | -
DCMTHCL: Dichloromethane chloride-lyase (chloride-hydrolysing) | Dichloromethane + H2O <-> 2 Hydrochloric Acid + formaldehyde | cytosol | - | WEA_RS05310 or WP_000281691.1 or WEA_RS09080 | -
FALDOR: formaldehyde:NAD+ oxidoreductase (mycothiol-formylating) | formaldehyde + Mycothiol + NAD+ <-> H+ + NADH + S-Formylmycothiol | cytosol | - | WP_000799949.1 or WEA_RS07275 or WP_001289178.1 | -
DHFUAH: 5,6-dihydro-5-fluorouracil amidohydrolase | 5,6-Dihydro-5-fluorouracil + H2O <-> alpha-Fluoro-beta-ureidopropionic acid + H+ | cytosol | - | WEA_RS15245 or WEA_RS03045 | -
DOFCAH: 5-deoxy-5-fluorocytidine aminohydrolase | 5-Deoxy-5-fluorocytidine + H2O + H+ <-> 5-Deoxy-5-fluorouridine + Ammonium | cytosol | - | WEA_RS22200 | -
FASPIH: N-Formimino-L-aspartate iminohydrolase | H2O + N-Formimino-L-aspartate <-> N-Formyl-L-aspartate + Ammonium | cytosol | - | WEA_RS22270 | -
FDOUPT: ATP:5-fluorodeoxyuridine 5-phosphotransferase | 5-Fluorodeoxyuridine + ATP <-> 5-Fluorodeoxyuridine monophosphate + ADP | cytosol | - | WP_001173653.1 | -
FUDNPT: ATP:5-fluorouridine 5-phosphotransferase | 5-Fluorouridine + ATP <-> 5-Fluorouridine monophosphate + ADP | cytosol | - | WP_000808350.1 or WEA_RS10825 | -
FUMNPRT: 5-fluorouridine monophosphate:diphosphate phospho-alpha-D-ribosyl-transferase | 5-Fluorouracil + H+ + 5-Phospho-alpha-D-ribose 1-diphosphate <-> 5-Fluorouridine monophosphate + Diphosphate | cytosol | - | WP_000334221.1 or WEA_RS13445 | -
GEMPPT: ATP:guanidinoethyyl-methyl-phosphate phosphotransferase | ATP + Guanidinoethyl methyl phosphate <-> ADP + H+ + N-Phosphoguanidinoethyl methyl phosphate | cytosol | - | WP_001296288.1 or WEA_RS12420 | -
HBZLFCL: 4-Hydroxybenzoylformate carboxy-lyase | 4-Hydroxybenzoylformate + H+ <-> 4-Hydroxybenzaldehyde (iJN746) + CO2 | cytosol | - | WEA_RS0124340 | -
HMR_7038: Trichloroethanol:NAD+ Oxidoreductase | Chloral Hydrate + H+ + NADH -> Trichloroethanol + H2O + NAD+ | cytosol | 1.1.1.1 | WP_000135343.1 or WEA_RS18800 or WEA_RS02440 or WP_001058819.1 or WP_000234743.1 or WEA_RS21675 or WP_000061766.1 or WEA_RS23090 or WEA_RS17665 or WP_000737377.1 or WEA_RS04875 or WEA_RS06460 or WP_000645197.1 | -
HMSALDOR: 4-Hydroxymethylsalicylaldehyde: NAD+ Oxidoreductase | 2-Hydroxy-4-hydroxymethyl-benzaldehyde + H2O + NAD+ <-> 4-Hydroxymethylsalicylate + 2 H+ + NADH | cytosol | - | WP_001289178.1 or WEA_RS07275 or WP_000799949.1 | -
HNALDOR: 1-Hydroxy-2-naphthaldehyde: NAD+ Oxidoreductase | 1-Hydroxy-2-naphthaldehyde + H2O + NAD+ <-> 1-Hydroxy-2-naphthoate + 2 H+ + NADH | cytosol | - | WEA_RS07275 or WP_001289178.1 or WP_000799949.1 | -
HOCHCCOAH: 2-hydroxy-6-oxocyclohexane-1-carbonyl-CoA hydrolase (decyclizing) | 6-Oxo-2-hydroxycyclohexane-1-carboxyl-CoA + H2O <-> 3-Hydroxypimelyl-CoA + H+ | cytosol | - | WEA_RS14210 or WEA_RS23005 | -
HPTHOOR: 4-hydroxy-5-phenyltetrahydro-1,3-oxazin-2-one:NAD+ oxidoreductase | 4-Hydroxy-5-phenyltetrahydro-1,3-oxazin-2-one + NAD+ <-> 5-Phenyl-1,3-oxazinane-2,4-dione + H+ + NADH | cytosol | - | WEA_RS06460 or WP_000645197.1 or WEA_RS04875 or WEA_RS17665 or WP_000737377.1 or WEA_RS21675 or WP_000061766.1 or WEA_RS23090 or WP_001058819.1 or WEA_RS02440 or WP_000135343.1 or WEA_RS18800 or WP_000234743.1 | -
IPBET: 3-Isopropylbut-3-enoyl-CoA thioesterase | 3-Isopropylbut-3-enoyl-CoA + H2O <-> 3-Isopropylbut-3-enoic acid + CoA + 2 H+ | cytosol | - | WEA_RS14210 or WEA_RS23005 | -
KCHCCOAH: 2-Ketocyclohexane-1-carboxyl-CoA Hydrolase | 2-Oxocyclohexane-1-carbonyl-CoA + H2O <-> 2 H+ + Pimeloyl-CoA | cytosol | - | WEA_RS14210 or WEA_RS23005 | -
MDOCPPT: ATP:5-methyldeoxycytidine-5-phosphate phosphotransferase | ATP + Deoxy-5-methylcytidylate <-> 5-Methyldeoxycytidine diphosphate + ADP | cytosol | - | WP_000224573.1 | -
MSALDOR: 3-Methylsalicylaldehyde: NAD+ Oxidoreductase | H2O + 2-Hydroxy-3-methylbenzaldehyde + NAD+ <-> 3-Methylsalicylate + 2 H+ + NADH | cytosol | - | WP_000799949.1 or WEA_RS07275 or WP_001289178.1 | -
NPTHALDOR: 1-Naphthaldehyde: NAD+ Oxidoreductase | 1-Naphthaldehyde + H2O + NAD+ <-> alpha-Naphthoic acid + 2 H+ + NADH | cytosol | - | WEA_RS07275 or WP_001289178.1 or WP_000799949.1 | -
NPTHLTOR: 2-Naphthaldehyde: NAD+ Oxidoreductase | 2-Naphthaldehyde + H2O + NAD+ <-> beta-Naphthoic acid + 2 H+ + NADH | cytosol | - | WEA_RS07275 or WP_001289178.1 or WP_000799949.1 | -
PCNH: Penicillin hydrolase | H2O + Penicillin <-> H+ + Penicilloic acid | cytosol | - | WEA_RS03045 or WEA_RS15245 | -
PNCLNH: Penicillin G Hydrolase | H2O + Penicillin G -> Benzylpenicilloic acid + H+ | cytosol | - | WEA_RS03045 or WEA_RS15245 | -
PPDMCOR: 2-phenyl-1,3-propanediol monocarbamate:NAD+ oxidoreductase | 2-Phenyl-1,3-propanediol monocarbamate + NAD+ <-> 3-Carbamoyl-2-phenylpropionaldehyde + H+ + NADH | cytosol | - | WEA_RS02440 or WP_000135343.1 or WEA_RS18800 or WP_001058819.1 or WP_000234743.1 or WP_000737377.1 or WEA_RS17665 or WP_000061766.1 or WEA_RS21675 or WEA_RS23090 or WP_000645197.1 or WEA_RS06460 or WEA_RS04875 | -
TCLPOR: trans-3-Chloro-2-propene-1-ol:NAD+ oxidoreductase | NAD+ + trans-3-Chloro-2-propene-1-ol <-> H+ + NADH + trans-3-Chloroallyl aldehyde | cytosol | - | WEA_RS23090 or WP_000061766.1 or WEA_RS21675 or WP_000737377.1 or WEA_RS17665 or WEA_RS04875 or WP_000645197.1 or WEA_RS06460 or WP_000234743.1 or WP_000135343.1 or WEA_RS18800 or WEA_RS02440 or WP_001058819.1 | -
TIMNPOR: 6-thioinosine 5-monophosphate:NAD+ oxidoreductase | 6-Thioinosine 5-monophosphate + H2O + NAD+ <-> 6-Thioxanthine 5-monophosphate + H+ + NADH | cytosol | - | WP_001296289.1 | -
VMCNPT: ATP:viomycin O-phosphotransferase | ATP + Viomycin <-> ADP + H+ + O-Phosphoviomycin | cytosol | - | WEA_RS04005 or WP_000002899.1 | -